# Sulfur metabolism - Sinorhizobium meliloti Rm41
KEGG pathway smi00920
Organism: Sinorhizobium meliloti Rm41 (Prokaryotes > Bacteria > Alphaproteobacteria > Sinorhizobium)
The steps and any description are KEGG's general ones. This genome's genes are matched to them by orthology.
Class: Metabolism > Energy metabolism

[Cysteine biosynthesis, serine => cysteine (module M00021, complete in this genome)]
1) L-Serine => O-Acetyl-L-serine. L-Serine + Acetyl-CoA <=> O-Acetyl-L-serine + CoA (R00586, EC 2.3.1.30). Catalysed by serine O-acetyltransferase: cysE (BN406_01215).
2) O-Acetyl-L-serine + Hydrogen sulfide => L-Cysteine. O-Acetyl-L-serine + Hydrogen sulfide <=> L-Cysteine + Acetate (R00897, EC 2.5.1.47). Catalysed by cysteine synthase: cysB (BN406_01356), cysK1 (BN406_03471).

[Assimilatory sulfate reduction, sulfate => H2S (module M00176, partly present)]
1) Sulfate <=> Adenylyl sulfate. ATP + Sulfate <=> Diphosphate + Adenylyl sulfate (R00529, EC 2.7.7.4). Catalysed by bifunctional enzyme CysN/CysC: nodQ (BN406_04266), nodQ (BN406_05924); sulfate adenylyltransferase subunit 1: cysN (BN406_00598); sulfate adenylyltransferase subunit 2: cysD (BN406_00599), nodP (BN406_04265), nodP (BN406_05925).
2) Adenylyl sulfate => 3'-Phosphoadenylyl sulfate. ATP + Adenylyl sulfate <=> ADP + 3'-Phosphoadenylyl sulfate (R00509, EC 2.7.1.25). Catalysed by bifunctional enzyme CysN/CysC: nodQ.
3) 3'-Phosphoadenylyl sulfate => Sulfite. Thioredoxin + 3'-Phosphoadenylyl sulfate <=> Thioredoxin disulfide + Sulfite + Adenosine 3',5'-bisphosphate (R02021, EC 1.8.4.8). Catalysed by phosphoadenosine phosphosulfate reductase: cysH (BN406_00600).
4) Sulfite <=> Hydrogen sulfide. Hydrogen sulfide + 3 NADP+ + 3 H2O <=> Sulfite + 3 NADPH + 3 H+ (R00858, EC 1.8.1.2). Catalysed by sulfite reductase (NADPH) hemoprotein beta-component: BN406_01202.

[Further reactions]
- 3-(Methylthio)propanoyl-CoA => 3-(Methylthio)acryloyl-CoA. 3-(Methylthio)propanoyl-CoA + Acceptor <=> 3-(Methylthio)acryloyl-CoA + Reduced acceptor (R11130, EC 1.3.99.41). Catalysed by 3-(methylsulfanyl)propanoyl-CoA dehydrogenase: BN406_00167, BN406_00529.
- Thiosulfate => Sulfate. Thiosulfate + 5 H2O + 8 Ferricytochrome c <=> 2 Sulfate + 8 Ferrocytochrome c + 10 H+ (R10151). Catalysed by sulfur-oxidizing protein SoxY: BN406_04793, BN406_06490; sulfur-oxidizing protein SoxZ: BN406_04792.
- Hydrogen sulfide => Sulfur. Hydrogen sulfide + 2 Ferricytochrome c <=> Sulfur + 2 Ferrocytochrome c + 2 H+ (R09499, EC 1.8.2.3). Catalysed by sulfide dehydrogenase [flavocytochrome c] flavoprotein chain: soxF (BN406_04790).
- 3'-Phosphoadenylyl sulfate => Adenylyl sulfate. 3'-Phosphoadenylyl sulfate + H2O <=> Adenylyl sulfate + Orthophosphate (R00508, EC 3.1.3.7). Catalysed by 3'(2'), 5'-bisphosphate nucleotidase: cysQ (BN406_02335), BN406_05923.
- Sulfite => Sulfate. Sulfite + Oxygen + H2O <=> Sulfate + Hydrogen peroxide (R00533, EC 1.8.3.1). Catalysed by sulfite oxidase: BN406_02688.
- O-Succinyl-L-homoserine + Hydrogen sulfide => Succinate + L-Homocysteine. O-Succinyl-L-homoserine + Hydrogen sulfide <=> L-Homocysteine + Succinate (R01288, EC 2.5.1.48, 2.5.1.-). Catalysed by cystathionine gamma-synthase: metB (BN406_03211); O-succinylhomoserine sulfhydrylase: metZ (BN406_00155).
- Thiosulfate => Sulfite. Thiosulfate + Cyanide ion <=> Sulfite + Thiocyanate (R01931, EC 2.8.1.1). Catalysed by thiosulfate/3-mercaptopyruvate sulfurtransferase: STR1 (BN406_01359), thtR (BN406_05676).
- L-Homoserine => O-Succinyl-L-homoserine. Succinyl-CoA + L-Homoserine <=> CoA + O-Succinyl-L-homoserine (R01777, EC 2.3.1.46). Catalysed by homoserine O-succinyltransferase/O-acetyltransferase: metA (BN406_02980).
- Alkanesulfonate => Sulfite. Alkanesulfonate + Reduced FMN + Oxygen <=> Aldehyde + FMN + Sulfite + H2O (R07210, EC 1.14.14.5). Catalysed by FMN reductase: BN406_05221.
- Methanesulfonic acid => Sulfite. Methanesulfonic acid + Reduced FMN + Oxygen <=> FMN + Sulfite + H2O + Formaldehyde (R10206, EC 1.14.14.34, 1.14.14.5). Catalysed by FMN reductase: BN406_05221.

[Other genes on the map]
- sbp (BN406_03806): Sulfate-binding protein [K02048]
- sbp (BN406_05940): Sulfate-binding protein [K23163]
- cysT (BN406_05941): putative sulfate transport system permease protein cysT [K02046]
- cysW (BN406_05942): Sulfate transport system permease protein CysW [K02047]
- cysA1 (BN406_03807): Sulfate/thiosulfate import ATP-binding protein CysA 1 [K02045; EC 7.3.2.3]
- cysA2 (BN406_05943): Sulfate/thiosulfate import ATP-binding protein CysA 2 [K02045; EC 7.3.2.3]
- BN406_05699: taurine ABC transporter periplasmic binding protein [K15551]
- tauC (BN406_05697): Taurine transport system permease protein tauC [K15552]
- tauB (BN406_05698): Taurine import ATP-binding protein TauB [K10831; EC 7.6.2.7]

[Modules complete in this genome]
- Cysteine biosynthesis, serine => cysteine (M00021)
